One subsystem of 1048264.3 (emmamglass/PATHGENN), a genome-scale metabolic model of Streptococcus pyogenes HKU QMH11M0907901: 36 reactions and 13 genes.
The model file names no subsystems; reactions are grouped by the subsystem or pathway that their identifiers have in BiGG, VMH, KEGG or MetaCyc, so a group may be only a fragment of its pathway.
The model names genes by KEGG entries, such as spj:MGAS2096_Spy0840. These are probably homologs, not this organism's own genes.

- H2O + Octanoyl-ACP <-> octanoate + ACP + H+ in the cytosol. Fatty-Acyl-Acp Hydrolase (N-C8:0) (EC 3.1.2.-, 3.1.2.14), encoded by spj:MGAS2096_Spy0840.
- Decanoyl-ACP + H2O <-> Decanoate + H+ + ACP in the cytosol. Fatty-Acyl-Acp Hydrolase (N-C10:0) (EC 3.1.2.-, 3.1.2.14), encoded by spj:MGAS2096_Spy0840.
- Dodecanoyl-ACP + H2O <-> ddca + H+ + ACP in the cytosol. 3.1.2.21-RXN (EC 3.1.2.14), encoded by spj:MGAS2096_Spy0840.
- Malonyl-acyl-carrierprotein- + Butyryl-ACP <-> CO2 + 3-Oxohexanoyl-[acp] + ACP in the cytosol. 3-oxo-hexanoyl-[acyl-carrier protein] synthase (EC 2.3.1.179, 2.3.1.180, 2.3.1.41), encoded by spk:MGAS9429_Spy1491.
- D-3-Hydroxyhexanoyl-[acp] + NADP <-> 3-Oxohexanoyl-[acp] + NADPH in the cytosol. 3-Hydroxyhexanoyl-[Acyl-Carrier Protein] Reductase (EC 1.1.1.100, 2.3.1.85, 2.3.1.86), encoded by spj:MGAS2096_Spy0378 or spg:SpyM3_1523.
- Myristoyl-ACP + Malonyl-acyl-carrierprotein- <-> CO2 + 3-oxohexadecanoyl-acp + ACP in the cytosol. 3-oxoacyl-[acyl-carrier-protein] synthase (EC 2.3.1.179, 2.3.1.180, 2.3.1.41), encoded by spk:MGAS9429_Spy1491.
- R-3-hydroxypalmitoyl-acyl-carrierprotein- + NADP + 2 H+ <-> 3-oxohexadecanoyl-acp + NADPH in the cytosol. (3R)-3-Hydroxypalmitoyl-[acyl-carrier-protein]:NADP+ oxidoreductase (EC 1.1.1.100, 2.3.1.85, 2.3.1.86), encoded by spj:MGAS2096_Spy0378 or spg:SpyM3_1523.
- Octanoyl-ACP + Malonyl-acyl-carrierprotein- <-> CO2 + 3-oxodecanoyl-acp + ACP in the cytosol. 3-oxo-decanoyl-[acyl-carrier protein] synthase (EC 2.3.1.179, 2.3.1.180, 2.3.1.41), encoded by spk:MGAS9429_Spy1491.
- (R)-3-Hydroxydecanoyl-[acyl-carrier protein] + NADP <-> 3-oxodecanoyl-acp + NADPH + H+ in the cytosol. (3R)-3-Hydroxydecanoyl-[acyl-carrier-protein]:NADP+ oxidoreductase (EC 1.1.1.100, 2.3.1.85, 2.3.1.86), encoded by spj:MGAS2096_Spy0378 or spg:SpyM3_1523.
- Dodecanoyl-ACP + Malonyl-acyl-carrierprotein- <-> CO2 + 3-oxotetradecanoyl-acp + ACP in the cytosol. Beta-Ketoacyl-Acp Synthetase (EC 2.3.1.179, 2.3.1.180, 2.3.1.41), encoded by spk:MGAS9429_Spy1491.
- HMA + NADP <-> 3-oxotetradecanoyl-acp + NADPH in the cytosol. 3-Oxo-Meristoyl-[Acyl-Carrier Protein] Reductase (EC 1.1.1.100, 2.3.1.85, 2.3.1.86), encoded by spj:MGAS2096_Spy0378 or spg:SpyM3_1523.
- H+ + Hexanoyl-ACP + Malonyl-acyl-carrierprotein- <-> CO2 + 3-oxooctanoyl-acp + ACP in the cytosol. 3-oxo-octanoyl-[acyl-carrier protein] synthase (EC 2.3.1.179, 2.3.1.180, 2.3.1.41), encoded by spk:MGAS9429_Spy1491.
- (R)-3-Hydroxyoctanoyl-[acyl-carrier protein] + NADP <-> 3-oxooctanoyl-acp + NADPH + H+ in the cytosol. (3R)-3-Hydroxyoctanoyl-[acyl-carrier-protein]:NADP+ oxidoreductase (EC 1.1.1.100, 2.3.1.85, 2.3.1.86), encoded by spj:MGAS2096_Spy0378 or spg:SpyM3_1523.
- Acetyl-ACP + Malonyl-acyl-carrierprotein- <-> CO2 + Acetoacetyl-ACP + ACP in the cytosol. Acetoacetyl-[Acyl-Carrier Protein] Synthase (EC 2.3.1.179, 2.3.1.180, 2.3.1.41), encoded by spk:MGAS9429_Spy1491.
- (R)-3-Hydroxybutanoyl-[acyl-carrier protein] + NADP <-> Acetoacetyl-ACP + NADPH in the cytosol. (3R)-3-Hydroxybutanoyl-[acyl-carrier protein]:NADP+ oxidoreductase (EC 1.1.1.100, 2.3.1.85, 2.3.1.86), encoded by spj:MGAS2096_Spy0378 or spg:SpyM3_1523.
- Decanoyl-ACP + Malonyl-acyl-carrierprotein- <-> CO2 + 3-oxododecanoyl-acp + ACP in the cytosol. 3-oxo-dodecanoyl-[acyl-carrier protein] synthase (EC 2.3.1.179, 2.3.1.180, 2.3.1.41), encoded by spk:MGAS9429_Spy1491.
- D-3-Hydroxydodecanoyl-[acp] + NADP <-> 3-oxododecanoyl-acp + NADPH in the cytosol. 3-Oxo-Dodecanoyl-[Acyl-Carrier Protein] Reductase (EC 1.1.1.100, 2.3.1.85, 2.3.1.86), encoded by spj:MGAS2096_Spy0378 or spg:SpyM3_1523.
- H+ + hexadecanoyl-acp + Malonyl-acyl-carrierprotein- <-> 3-Oxostearoyl-[acp] + CO2 + ACP in the cytosol. 3-Oxoacyl-[Acyl-Carrier-Protein] Synthase Homolog (EC 2.3.1.-, 2.3.1.179, 2.3.1.41), encoded by spk:MGAS9429_Spy1491.
- H+ + Malonyl-CoA + ACP <-> CoA + Malonyl-acyl-carrierprotein- in the cytosol. FabD (EC 2.3.1.39, 2.3.1.85, 2.3.1.86), encoded by spk:MGAS9429_Spy1493.
- ATP + Acetyl-CoA + H2CO3 -> Malonyl-CoA + ADP + Phosphate + H+ in the cytosol. ACCOACr (EC 6.4.1.2), encoded by spy:SPy_1747 or spj:MGAS2096_Spy1511 or spm:spyM18_1817 or spy:SPy_1744.
- ATP + CoA + Palmitate -> PPi + AMP + H+ + Palmitoyl-CoA in the cytosol. Acyl-Coenzyme A Ligase (EC 6.2.1.3), encoded by spj:MGAS2096_Spy0452.
- (R)-3-Hydroxyoctanoyl-[acyl-carrier protein] <-> (2E)-Octenoyl-[acp] + H2O in the cytosol. Fatty-Acid Synthase (EC 2.3.1.85, 2.3.1.86, 4.2.1.58), encoded by spz:M5005_Spy1487.
- NAD + Octanoyl-ACP <-> NADH + H+ + (2E)-Octenoyl-[acp] in the cytosol. Trans Oct-2-Enoyl-[Acp] Reductase (EC 1.3.1.9, 2.3.1.86), encoded by spy:SPy_1751.
- D-3-Hydroxyhexanoyl-[acp] <-> (2E)-Hexenoyl-[acp] + H2O in the cytosol. Fatty-Acid Synthase (EC 2.3.1.85, 2.3.1.86, 4.2.1.58), encoded by spz:M5005_Spy1487.
- Hexanoyl-ACP + NAD <-> NADH + H+ + (2E)-Hexenoyl-[acp] in the cytosol. Trans Hex-2-Enoyl-[Acp]-Reductase (EC 1.3.1.9, 2.3.1.86), encoded by spy:SPy_1751.
- (R)-3-Hydroxydecanoyl-[acyl-carrier protein] <-> H2O + H+ + (2E)-Decenoyl-[acp] in the cytosol. Fatty-Acid Synthase (EC 2.3.1.85, 2.3.1.86, 4.2.1.58), encoded by spz:M5005_Spy1487.
- (2E)-Decenoyl-[acp] <-> cis-3-Decenoyl-[acyl-carrier protein] in the cytosol. decenoyl-[acyl-carrier-protein] delta2-trans-delta3-cis-isomerase (EC 5.3.3.14), encoded by spm:spyM18_1829.
- NAD + Decanoyl-ACP <-> NADH + 2 H+ + (2E)-Decenoyl-[acp] in the cytosol. 2enoyl-acp reductase (c10:0) (EC 1.3.1.9, 2.3.1.86), encoded by spy:SPy_1751.
- (R)-3-Hydroxybutanoyl-[acyl-carrier protein] <-> But-2-enoyl-[acyl-carrier protein] + H2O in the cytosol. Crotonoyl-[Acyl-Carrier-Protein] Hydratase (EC 4.2.1.58), encoded by spz:M5005_Spy1487.
- Butyryl-ACP + NAD <-> NADH + 2 H+ + But-2-enoyl-[acyl-carrier protein] in the cytosol. 2enoyl-acp reductase (c4:0) (EC 1.3.1.9, 2.3.1.86), encoded by spy:SPy_1751.
- D-3-Hydroxydodecanoyl-[acp] <-> (2E)-Dodecenoyl-[acp] + H2O in the cytosol. Fatty-Acid Synthase (EC 2.3.1.85, 2.3.1.86, 4.2.1.58), encoded by spz:M5005_Spy1487.
- NAD + Dodecanoyl-ACP <-> NADH + 2 H+ + (2E)-Dodecenoyl-[acp] in the cytosol. Trans Dodec-2-Enoyl-[Acp] Reductase (EC 1.3.1.9, 2.3.1.86), encoded by spy:SPy_1751.
- HMA <-> (2E)-Tetradecenoyl-[acp] + H2O in the cytosol. Fatty-Acid Synthase (EC 2.3.1.85, 2.3.1.86, 4.2.1.59), encoded by spz:M5005_Spy1487.
- Myristoyl-ACP + NAD <-> NADH + 2 H+ + (2E)-Tetradecenoyl-[acp] in the cytosol. C-acyltransferase(decarboxylating, oxoacyl- and enoyl-reducing) (EC 1.3.1.9, 2.3.1.86), encoded by spy:SPy_1751.
- 2 H+ + R-3-hydroxypalmitoyl-acyl-carrierprotein- <-> (2E)-Hexadecenoyl-[acp] + H2O in the cytosol. Fatty-Acid Synthase (EC 2.3.1.85, 2.3.1.86, 4.2.1.61), encoded by spz:M5005_Spy1487.
- hexadecanoyl-acp + NAD <-> NADH + H+ + (2E)-Hexadecenoyl-[acp] in the cytosol. 2enoyl-acp reductase (c16:0) (EC 1.3.1.9, 2.3.1.86), encoded by spy:SPy_1751.

Genes: spj:MGAS2096_Spy0840, spj:MGAS2096_Spy0378, spg:SpyM3_1523, spy:SPy_1747, spj:MGAS2096_Spy1511, spm:spyM18_1817, spy:SPy_1744, spm:spyM18_1829, spj:MGAS2096_Spy0452, spz:M5005_Spy1487, spy:SPy_1751, spk:MGAS9429_Spy1491, spk:MGAS9429_Spy1493

Subsystem: Fatty acid biosynthesis